Fructose and mannose metabolism in Mycobacterium avium subsp paratuberculosis MAP4
Subsystem of AGORA2 Mycobacterium avium subsp paratuberculosis MAP4, a genome-scale metabolic model of Mycobacterium avium subsp paratuberculosis MAP4, version 2.01. It holds 16 reactions and 32 genes.
Reactions are grouped by the subsystem they have in other AGORA2 strains.

1. ATP:erythritol 4-phosphotransferase (ETLPT)
   ATP + Erythritol <-> ADP + D-Erythritol 4-phosphate  (cytoplasm)
   Genes: MAP4_RS17525 or WP_003877027.1

2. GDP-D-Mannose Dehydratase (GMAND), EC 4.2.1.47
   GDP-alpha-D-mannose(2-) -> GDP-4-dehydro-6-deoxy-alpha-D-mannose(2-) + H2O  (cytoplasm)
   Genes: MAP4_RS13045 or WP_003876139.1
   Rhea 23823; KEGG R00888; MetaNetX MNXR100377

3. GDP-L-Fucose Synthase (GFUCS), EC 1.1.1.271
   GDP-4-dehydro-6-deoxy-alpha-D-mannose(2-) + H+ + NADPH -> GDP-L-fucose(2-) + NADP+  (cytoplasm)
   Genes: MAP4_RS13040
   Rhea 18888; KEGG R05692; MetaNetX MNXR100108

4. D-mannitol dehydrogenase (MANAD_D), EC 1.1.1.67, 1.1.1.11
   D-Mannitol + NAD+ <-> D-Fructose + H+ + NADH  (cytoplasm)
   Genes: MAP4_RS14860 or MAP4_RS19545 or WP_003877478.1 or WP_003879207.1
   MetaNetX MNXR79224

5. Hexokinase (D-Fructose:ATP) (HEX7), EC 2.7.1.1, 2.7.1.4
   ATP + D-Fructose -> ADP + D-Fructose 6-phosphate + H+  (cytoplasm)
   Genes: MAP4_RS14865
   KEGG R00867; MetaNetX MNXR100614

6. ADP:D-fructose-6-phosphate 1-phosphotransferase (ADP1P)
   ADP + D-Fructose 6-phosphate <-> AMP + D-Fructose 1,6-bisphosphate + H+  (cytoplasm)
   Genes: MAP4_RS07865 or MAP4_RS17815 or WP_029245623.1 or WP_003872853.1 or WP_003876998.1 or WP_003878145.1

7. D-Fructose-6-phosphate D-erythrose-4-phosphate-lyase (F6PE4PL), EC 4.1.2.22
   D-Fructose 6-phosphate + phosphate -> Acetyl phosphate + D-Erythrose 4-phosphate + H2O  (cytoplasm)
   Genes: MAP4_RS11295
   MetaNetX MNXR84793

8. Mannose-6-Phosphate Isomerase (MAN6PI), EC 5.3.1.8
   D-Mannose 6-phosphate <-> D-Fructose 6-phosphate  (cytoplasm)
   Genes: MAP4_RS01990 or WP_003874557.1
   KEGG R01819; MetaNetX MNXR101382

9. Ketohexokinase (KHK), EC 2.7.1.3
   ATP + D-Fructose -> ADP + D-Fructose 1-phosphate + H+  (cytoplasm)
   Genes: MAP4_RS05565
   Rhea 18148; KEGG R00866; MetaNetX MNXR100936

10. xylose isomerase (XYLI2), EC 5.3.1.5
   D-glucose <-> D-Fructose  (cytoplasm)
   Genes: WP_010948712.1 or WP_003872837.1 or MAP4_RS14790
   MetaNetX MNXR93649

11. mannitol:NAD+ 1-oxidoreductase (MNLOR)
   D-Mannitol + NAD+ <-> H+ + D-Mannose + NADH  (cytoplasm)
   Genes: WP_003872850.1

12. Phosphomannomutase (PMANM), EC 5.4.2.8
   D-Mannose 1-phosphate <-> D-Mannose 6-phosphate  (cytoplasm)
   Genes: MAP4_RS01675 or MAP4_RS01980 or WP_003878987.1
   Rhea 11143; KEGG R01818; MetaNetX MNXR101729

13. Rhamnulose-1-phosphate aldolase (RMPA), EC 4.1.2.19
   L-Rhamnulose 1-phosphate <-> Dihydroxyacetone phosphate + (S)-lactaldehyde  (cytoplasm)
   Genes: MAP4_RS11295
   MetaNetX MNXR84117

14. D-Sorbitol Dehydrogenase (D-Fructose Producing) (SBTD_D2), EC 1.1.1.14, 1.1.1.15
   NAD+ + D-glucitol -> D-Fructose + H+ + NADH  (cytoplasm)
   Genes: MAP4_RS17045 or MAP4_RS02215
   KEGG R00875; MetaNetX MNXR104283

15. salicylaldehyde:NAD+ oxidoreductase (SCALDOR)
   H2O + NAD+ + Salicylaldehyde <-> 2 H+ + NADH + Salicylic acid, o-Hydroxybenzoic acid  (cytoplasm)
   Genes: WP_003877006.1 or MAP4_RS17750

16. Triokinase (TRIOK), EC 2.7.1.28
   ATP + D-Glyceraldehyde -> ADP + Glyceraldehyde 3-phosphate + H+  (cytoplasm)
   Genes: MAP4_RS09430
   KEGG R01059; MetaNetX MNXR104940

Genes: MAP4_RS07865, MAP4_RS17815, WP_029245623.1, WP_003872853.1, WP_003876998.1, WP_003878145.1, MAP4_RS17525, WP_003877027.1, MAP4_RS11295, MAP4_RS13040, MAP4_RS13045, WP_003876139.1, MAP4_RS14865, MAP4_RS05565, MAP4_RS01990, WP_003874557.1, MAP4_RS14860, MAP4_RS19545, WP_003877478.1, WP_003879207.1, WP_003872850.1, MAP4_RS01675, MAP4_RS01980, WP_003878987.1, MAP4_RS17045, MAP4_RS02215, WP_003877006.1, MAP4_RS17750, MAP4_RS09430, WP_010948712.1, WP_003872837.1, MAP4_RS14790